2702.467 (emmamglass/bacterialvaginosis_interactions): Porphyrin and chlorophyll metabolism
Organism: Gardnerella vaginalis
9 reactions and 11 genes.
The model file names no subsystems; reactions are grouped by the subsystem or pathway that their identifiers have in BiGG, VMH, KEGG or MetaCyc, so a group may be only a fragment of its pathway.
Gene identifiers with a prefix, such as kal:KALB_1452, appear to be sequence matches in KEGG and can belong to other species.

reaction | equation | compartment | EC | gene rule | PMID
Anaerobic Cobalt Chelatase | Co2+ + Sirohydrochlorin <=> Cobalt-precorrin 2 + 2 H+ | cytosol | 4.99.1.3 | kal:KALB_1452 | -
adenosylcobyric acid synthase (glutamine-hydrolysing) | 4 L-Glutamine + Adenosyl cobyrinate diamide + 4 H2O + 4 ATP <=> Adenosylcobyric acid + 4 L-Glutamate + 4 ADP + 4 Phosphate + 4 H+ | cytosol | 6.3.5.10 | dor:Desor_2793 | -
S-Adenosyl-L-Methionine:Cobalt-Precorrin-5B (C1)-Methyltransferase | Cobalt-precorrin 5B + S-Adenosyl-L-methionine <=> Cobalt-precorrin 6 + S-Adenosyl-homocysteine + H+ | cytosol | 2.1.1.195 | pth:PTH_0951 or fpra:CG447_11805 or fpa:FPR_29210 | -
(S)-4-Amino-5-oxopentanoate 4,5-aminomutase | L-Glutamate1-semialdehyde <=> 5-Aminolevulinate | cytosol | 5.4.3.8 | ckp:ckrop_1905 | -
Coproporphyrinogen-Iii:S-Adenosyl-L-Methionine Oxidoreductase(Decarboxylating) | CoproporphyrinogenIII + 2 S-Adenosyl-L-methionine <=> 2 5'-Deoxyadenosine + 2 CO2 + 2 L-Methionine + ProtoporphyrinogenIX | cytosol | 1.3.98.3, 1.3.99.22 | aar:Acear_0601 | -
Protoporphyrinogen Oxidase (Ppox) | 2 ProtoporphyrinogenIX + 3 O2 <=> 6 H2O + 2 Protoporphyrin | cytosol | 1.3.3.4 | lbo:LBWT_25380 | -
Magnesium-protoporphyrin IX chelatase | Mg + Protoporphyrin + H2O + ATP <=> Mg-protoporphyrin IX + ADP + Phosphate + 3 H+ | cytosol | 6.6.1.1 | ssan:NX02_18490 or mka:MK0192 | -
Protoporphyrinogen Oxidase | 3 O2 + ProtoporphyrinogenIX <=> 3 H2O2 + Protoporphyrin | cytosol | 1.3.3.4 | - | -
alpha-ribazole 5-phosphate phosphatase | alpha-Ribazole 5'-phosphate + H2O => alpha-Ribazole + Phosphate | cytosol | 3.1.3.73 | cjk:jk0669 | -

Genes: kal:KALB_1452, dor:Desor_2793, pth:PTH_0951, fpra:CG447_11805, fpa:FPR_29210, ssan:NX02_18490, mka:MK0192, lbo:LBWT_25380, ckp:ckrop_1905, aar:Acear_0601, cjk:jk0669